KBase model GCF_001593245.1: Transport, extracellular
Organism: Aeromonas veronii
5 reactions and 3 genes.
The model file names no subsystems; reactions are grouped by the subsystem or pathway that their identifiers have in BiGG, VMH, KEGG or MetaCyc, so a group may be only a fragment of its pathway.

- L-Proline [extracellular space] + Na+ [extracellular space] <=> L-Proline [cytosol] + Na+ [cytosol]. Na+/Proline-L symporter, encoded by AMS64_RS05125.
- Phosphate [extracellular space] + 3 Na+ [extracellular space] <=> Phosphate [cytosol] + 3 Na+ [cytosol]. phosphate transport in/out via three Na+ symporter (EC 2.A.58.-.-), encoded by AMS64_RS17105.
- 2 Phosphate [cytosol] + L-Fucose 1-phosphate [extracellular space] <=> 2 Phosphate [extracellular space] + L-Fucose 1-phosphate [cytosol]. Fucose 1-phosphate transport via phosphate antiport, encoded by AMS64_RS07635.
- 2 Phosphate [cytosol] + D-mannose-6-phosphate [extracellular space] <=> 2 Phosphate [extracellular space] + D-mannose-6-phosphate [cytosol]. Mannose-6-phosphate transport via phosphate antiport, encoded by AMS64_RS07635.
- Ca2+ [extracellular space] + H+ [cytosol] => Ca2+ [cytosol] + H+ [extracellular space]. calcium transport in/out via proton antiporter (EC 2.A.19.-.-), no gene assigned.